1262826.0 (lanl/friendlyNets): Glutathione metabolism
Organism: Clostridium sp. CAG:594
4 reactions and 1 gene.
The model file names no subsystems; reactions are grouped by the subsystem or pathway that their identifiers have in BiGG, VMH, KEGG or MetaCyc, so a group may be only a fragment of its pathway.

1. L-cysteinylglycine dipeptidase, EC 3.4.11.1, 3.4.11.2, 3.4.11.23
   Cys-Gly + H2O ⇌ Glycine + L-Cysteine  (cytosol)
   Genes: CDA79847.1

2. Glutathione:hydrogen-peroxide oxidoreductase, EC 1.11.1.9
   H2O2 + 2 GSH → Oxidized glutathione + 2 H2O  (cytosol)

3. Thiosulfate:thiol sulfurtransferase, EC 2.8.1.3
   H+ + Sulfite + Oxidized glutathione + H2S → 2 GSH + H2S2O3  (cytosol)

4. glutathione gamma-glutamylaminopeptidase, EC 2.3.2.2, 3.4.19.13
   H2O + GSH → L-Glutamate + Cys-Gly  (cytosol)